blankName (saracardoso/Metabolic_Models): Fatty acid activation (endoplasmic reticular)
Organism: Homo sapiens
55 reactions and 11 genes.

- AMP + lauroyl-CoA + PPi => ATP + CoA + lauric acid in the endoplasmic reticulum. MAR02942 (EC 6.2.1.3), encoded by ACSL4 or ACSBG1 or ACSL3 or ACSBG2 or SLC27A2 or ACSL1 or ACSL6 or ACSL5 or MEIKIN. Closed in the default model.
- AMP + PPi + tridecanoyl-CoA => ATP + CoA + tridecylic acid in the endoplasmic reticulum. MAR02943 (EC 6.2.1.3), encoded by ACSL4 or ACSBG1 or ACSL3 or ACSBG2 or SLC27A2 or ACSL1 or ACSL6 or ACSL5 or MEIKIN. Closed in the default model.
- AMP + myristoyl-CoA + PPi => ATP + CoA + myristic acid in the endoplasmic reticulum. MAR02944 (EC 6.2.1.3), encoded by ACSL4 or ACSBG1 or ACSL3 or ACSBG2 or SLC27A2 or ACSL1 or ACSL6 or ACSL5 or MEIKIN. Closed in the default model.
- 5-tetradecenoyl-CoA + AMP + PPi => ATP + CoA + physeteric acid in the endoplasmic reticulum. MAR02945 (EC 6.2.1.3), encoded by ACSL4 or ACSBG1 or ACSL3 or ACSBG2 or SLC27A2 or ACSL1 or ACSL6 or ACSL5 or MEIKIN. Closed in the default model.
- (9E)-tetradecenoic acid + ATP + CoA => (9E)-tetradecenoyl-CoA + AMP + PPi in the endoplasmic reticulum. MAR02946 (EC 6.2.1.3), encoded by ACSL4 or ACSBG1 or ACSL3 or ACSBG2 or SLC27A2 or ACSL1 or ACSL6 or ACSL5 or MEIKIN. Closed in the default model.
- (7Z)-tetradecenoic acid + ATP + CoA => (7Z)-tetradecenoyl-CoA + AMP + PPi in the endoplasmic reticulum. MAR02947 (EC 6.2.1.3), encoded by ACSL4 or ACSBG1 or ACSL3 or ACSBG2 or SLC27A2 or ACSL1 or ACSL6 or ACSL5 or MEIKIN. Closed in the default model.
- AMP + pentadecanoyl-CoA + PPi => ATP + CoA + pentadecylic acid in the endoplasmic reticulum. MAR02948 (EC 6.2.1.3), encoded by ACSL4 or ACSBG1 or ACSL3 or ACSBG2 or SLC27A2 or ACSL1 or ACSL6 or ACSL5 or MEIKIN. Closed in the default model.
- AMP + palmitoyl-CoA + PPi => ATP + CoA + palmitate in the endoplasmic reticulum. MAR02949 (EC 6.2.1.3), encoded by ACSL4 or ACSBG1 or ACSL3 or ACSBG2 or SLC27A2 or ACSL1 or ACSL6 or ACSL5 or MEIKIN. PMID 8584017, 10548543, 17379924, 17681178, 10548543. Closed in the default model.
- 7-hexadecenoyl-CoA + AMP + PPi => 7-palmitoleic acid + ATP + CoA in the endoplasmic reticulum. MAR02951 (EC 6.2.1.3), encoded by ACSL4 or ACSBG1 or ACSL3 or ACSBG2 or SLC27A2 or ACSL1 or ACSL6 or ACSL5 or MEIKIN. Closed in the default model.
- AMP + palmitoleoyl-CoA + PPi => ATP + CoA + palmitolate in the endoplasmic reticulum. MAR02952 (EC 6.2.1.3), encoded by ACSL4 or ACSBG1 or ACSL3 or ACSBG2 or SLC27A2 or ACSL1 or ACSL6 or ACSL5 or MEIKIN. PMID 8584017, 9784915, 10479480. Closed in the default model.
- AMP + heptadecanoyl-CoA + PPi => ATP + CoA + margaric acid in the endoplasmic reticulum. MAR02954 (EC 6.2.1.3), encoded by ACSL4 or ACSBG1 or ACSL3 or ACSBG2 or SLC27A2 or ACSL1 or ACSL6 or ACSL5 or MEIKIN. Closed in the default model.
- (10Z)-heptadecenoic acid + ATP + CoA => (10Z)-heptadecenoyl-CoA + AMP + PPi in the endoplasmic reticulum. MAR02955 (EC 6.2.1.3), encoded by ACSL4 or ACSBG1 or ACSL3 or ACSBG2 or SLC27A2 or ACSL1 or ACSL6 or ACSL5 or MEIKIN. Closed in the default model.
- 9-heptadecenoyl-CoA + AMP + PPi => 9-heptadecylenic acid + ATP + CoA in the endoplasmic reticulum. MAR02956 (EC 6.2.1.3), encoded by ACSL4 or ACSBG1 or ACSL3 or ACSBG2 or SLC27A2 or ACSL1 or ACSL6 or ACSL5 or MEIKIN. Closed in the default model.
- AMP + PPi + stearoyl-CoA => ATP + CoA + stearate in the endoplasmic reticulum. MAR02957 (EC 6.2.1.3), encoded by ACSL4 or ACSBG1 or ACOT2 or ACSL3 or ACSBG2 or SLC27A2 or ACSL1 or ACSL6 or ACOT4 or ACSL5 or MEIKIN. PMID 8584017. Closed in the default model.
- ATP + CoA + oleate => AMP + oleoyl-CoA + PPi in the endoplasmic reticulum. MAR02959 (EC 6.2.1.3), encoded by ACSL4 or ACSBG1 or ACSL3 or ACSBG2 or SLC27A2 or ACSL1 or ACSL6 or ACSL5 or MEIKIN. PMID 8584017. Closed in the default model.
- (9E)-octadecenoyl-CoA + AMP + PPi => ATP + CoA + elaidate in the endoplasmic reticulum. MAR02961 (EC 6.2.1.3), encoded by ACSL4 or ACSBG1 or ACSL3 or ACSBG2 or SLC27A2 or ACSL1 or ACSL6 or ACSL5 or MEIKIN. Closed in the default model.
- (13Z)-octadecenoic acid + ATP + CoA => (13Z)-octadecenoyl-CoA + AMP + PPi in the endoplasmic reticulum. MAR02962 (EC 6.2.1.3), encoded by ACSL4 or ACSBG1 or ACSL3 or ACSBG2 or SLC27A2 or ACSL1 or ACSL6 or ACSL5 or MEIKIN. Closed in the default model.
- AMP + cis-vaccenoyl-CoA + PPi => ATP + cis-vaccenic acid + CoA in the endoplasmic reticulum. MAR02963 (EC 6.2.1.3), encoded by ACSL4 or ACSBG1 or ACSL3 or ACSBG2 or SLC27A2 or ACSL1 or ACSL6 or ACSL5 or MEIKIN. Closed in the default model.
- (6Z,9Z)-octadecadienoic acid + ATP + CoA => (6Z,9Z)-octadecadienoyl-CoA + AMP + PPi in the endoplasmic reticulum. MAR02964 (EC 6.2.1.3), encoded by ACSL4 or ACSBG1 or ACSL3 or ACSBG2 or SLC27A2 or ACSL1 or ACSL6 or ACSL5 or MEIKIN. Closed in the default model.
- AMP + nonadecanoyl-CoA + PPi => ATP + CoA + nonadecylic acid in the endoplasmic reticulum. MAR02965 (EC 6.2.1.3), encoded by ACSL4 or ACSBG1 or ACSL3 or ACSBG2 or SLC27A2 or ACSL1 or ACSL6 or ACSL5 or MEIKIN. Closed in the default model.
- AMP + eicosanoyl-CoA + PPi => ATP + CoA + eicosanoate in the endoplasmic reticulum. MAR02966 (EC 6.2.1.3), encoded by ACSL4 or ACSBG1 or ACSL3 or ACSBG2 or SLC27A2 or ACSL1 or ACSL6 or ACSL5 or MEIKIN. Closed in the default model.
- (11Z)-eicosenoyl-CoA + AMP + PPi => ATP + cis-gondoic acid + CoA in the endoplasmic reticulum. MAR02967 (EC 6.2.1.3), encoded by ACSL4 or ACSBG1 or ACSL3 or ACSBG2 or SLC27A2 or ACSL1 or ACSL6 or ACSL5 or MEIKIN. Closed in the default model.
- (13Z)-eicosenoic acid + ATP + CoA => (13Z)-eicosenoyl-CoA + AMP + PPi in the endoplasmic reticulum. MAR02968 (EC 6.2.1.3), encoded by ACSL4 or ACSBG1 or ACSL3 or ACSBG2 or SLC27A2 or ACSL1 or ACSL6 or ACSL5 or MEIKIN. Closed in the default model.
- 9-eicosenoic acid + ATP + CoA => 9-eicosenoyl-CoA + AMP + PPi in the endoplasmic reticulum. MAR02969 (EC 6.2.1.3), encoded by ACSL4 or ACSBG1 or ACSL3 or ACSBG2 or SLC27A2 or ACSL1 or ACSL6 or ACSL5 or MEIKIN. Closed in the default model.
- (8Z,11Z)-eicosadienoyl-CoA + AMP + PPi => 8,11-eicosadienoic acid + ATP + CoA in the endoplasmic reticulum. MAR02970 (EC 6.2.1.3), encoded by ACSL4 or ACSBG1 or ACSL3 or ACSBG2 or SLC27A2 or ACSL1 or ACSL6 or ACSL5 or MEIKIN. Closed in the default model.
- (5Z,8Z,11Z)-eicosatrienoyl-CoA + AMP + PPi => ATP + CoA + mead acid in the endoplasmic reticulum. MAR02971 (EC 6.2.1.3), encoded by ACSL4 or ACSBG1 or ACSL3 or ACSBG2 or SLC27A2 or ACSL1 or ACSL6 or ACSL5 or MEIKIN. Closed in the default model.
- AMP + heneicosanoyl-CoA + PPi => ATP + CoA + henicosanoic acid in the endoplasmic reticulum. MAR02972 (EC 6.2.1.3), encoded by ACSL4 or ACSBG1 or ACSL3 or ACSBG2 or SLC27A2 or ACSL1 or ACSL6 or ACSL5 or MEIKIN. Closed in the default model.
- AMP + docosanoyl-CoA + PPi => ATP + behenic acid + CoA in the endoplasmic reticulum. MAR02973 (EC 6.2.1.3), encoded by ACSL4 or ACSBG1 or ACSL3 or ACSBG2 or SLC27A2 or ACSL1 or ACSL6 or ACSL5 or MEIKIN. Closed in the default model.
- (13Z)-docosenoyl-CoA + AMP + PPi => ATP + cis-erucic acid + CoA in the endoplasmic reticulum. MAR02974 (EC 6.2.1.3), encoded by ACSL4 or ACSBG1 or ACSL3 or ACSBG2 or SLC27A2 or ACSL1 or ACSL6 or ACSL5 or MEIKIN. Closed in the default model.
- (11Z)-docosenoyl-CoA + AMP + PPi => ATP + cis-cetoleic acid + CoA in the endoplasmic reticulum. MAR02975 (EC 6.2.1.3), encoded by ACSL4 or ACSBG1 or ACSL3 or ACSBG2 or SLC27A2 or ACSL1 or ACSL6 or ACSL5 or MEIKIN. Closed in the default model.
- AMP + PPi + tricosanoyl-CoA => ATP + CoA + tricosanoic acid in the endoplasmic reticulum. MAR02976 (EC 6.2.1.3), encoded by ACSL4 or ACSBG1 or ACSL3 or ACSBG2 or SLC27A2 or ACSL1 or ACSL6 or ACSL5 or MEIKIN. Closed in the default model.
- AMP + PPi + tetracosanoyl-CoA => ATP + CoA + lignocerate in the endoplasmic reticulum. MAR02977 (EC 6.2.1.3), encoded by ACSL4 or ACSBG1 or ACSL3 or ACSBG2 or SLC27A2 or ACSL1 or ACSL6 or ACSL5 or MEIKIN. Closed in the default model.
- (15Z)-tetracosenoyl-CoA + AMP + PPi => ATP + CoA + nervonic acid in the endoplasmic reticulum. MAR02978 (EC 6.2.1.3), encoded by ACSL4 or ACSBG1 or ACSL3 or ACSBG2 or SLC27A2 or ACSL1 or ACSL6 or ACSL5 or MEIKIN. Closed in the default model.
- AMP + hexacosanoyl-CoA + PPi => ATP + cerotic acid + CoA in the endoplasmic reticulum. MAR02979 (EC 6.2.1.3), encoded by ACSL4 or ACSBG1 or ACSL3 or ACSBG2 or SLC27A2 or ACSL1 or ACSL6 or ACSL5 or MEIKIN. Closed in the default model.
- AMP + hexacosenoyl-CoA + PPi => ATP + CoA + ximenic acid in the endoplasmic reticulum. MAR02980 (EC 6.2.1.3), encoded by ACSL4 or ACSBG1 or ACSL3 or ACSBG2 or SLC27A2 or ACSL1 or ACSL6 or ACSL5 or MEIKIN. Closed in the default model.
- AMP + linolenoyl-CoA + PPi => ATP + CoA + linolenate in the endoplasmic reticulum. MAR02981 (EC 6.2.1.3), encoded by ACSL4 or ACSBG1 or ACSL3 or ACSBG2 or SLC27A2 or ACSL1 or ACSL6 or ACSL5 or MEIKIN. Closed in the default model.
- (6Z,9Z,12Z,15Z)-octadecatetraenoyl-CoA + AMP + PPi <=> ATP + CoA + stearidonic acid in the endoplasmic reticulum. MAR02982 (EC 6.2.1.3), encoded by ACSL4 or ACSBG1 or ACSL3 or ACSBG2 or SLC27A2 or ACSL1 or ACSL6 or ACSL5 or MEIKIN.
- (8Z,11Z,14Z,17Z)-eicosatetraenoyl-CoA + AMP + PPi => ATP + CoA + omega-3-arachidonic acid in the endoplasmic reticulum. MAR02983 (EC 6.2.1.3), encoded by ACSL4 or ACSBG1 or ACSL3 or ACSBG2 or SLC27A2 or ACSL1 or ACSL6 or ACSL5 or MEIKIN. Closed in the default model.
- (5Z,8Z,11Z,14Z,17Z)-eicosapentaenoyl-CoA + AMP + PPi => ATP + CoA + EPA in the endoplasmic reticulum. MAR02984 (EC 6.2.1.3), encoded by ACSL4 or ACSBG1 or ACSL3 or ACSBG2 or SLC27A2 or ACSL1 or ACSL6 or ACSL5 or MEIKIN. PMID 10479480, 9784915, 10479480, 9784915. Closed in the default model.
- (7Z,10Z,13Z,16Z,19Z)-docosapentaenoyl-CoA + AMP + PPi => ATP + CoA + DPA in the endoplasmic reticulum. MAR02985 (EC 6.2.1.3), encoded by ACSL4 or ACSBG1 or ACSL3 or ACSBG2 or SLC27A2 or ACSL1 or ACSL6 or ACSL5 or MEIKIN. Closed in the default model.
- (9Z,12Z,15Z,18Z,21Z)-TPA + ATP + CoA => (9Z,12Z,15Z,18Z,21Z)-tetracosapentaenoyl-CoA + AMP + PPi in the endoplasmic reticulum. MAR02986 (EC 6.2.1.3), encoded by ACSL4 or ACSBG1 or ACSL3 or ACSBG2 or SLC27A2 or ACSL1 or ACSL6 or ACSL5 or MEIKIN. Closed in the default model.
- (6Z,9Z,12Z,15Z,18Z,21Z)-THA + ATP + CoA => (6Z,9Z,12Z,15Z,18Z,21Z)-tetracosahexaenoyl-CoA + AMP + PPi in the endoplasmic reticulum. MAR02987 (EC 6.2.1.3), encoded by ACSL4 or ACSBG1 or ACSL3 or ACSBG2 or SLC27A2 or ACSL1 or ACSL6 or ACSL5 or MEIKIN. PMID 9784915, 9784915. Closed in the default model.
- (4Z,7Z,10Z,13Z,16Z,19Z)-docosahexaenoyl-CoA + AMP + PPi => ATP + CoA + DHA in the endoplasmic reticulum. MAR02988 (EC 6.2.1.3), encoded by ACSL4 or ACSBG1 or ACSL3 or ACSBG2 or SLC27A2 or ACSL1 or ACSL6 or ACSL5 or MEIKIN. Closed in the default model.
- (11Z,14Z,17Z)-eicosatrienoic acid + ATP + CoA => (11Z,14Z,17Z)-eicosatrienoyl-CoA + AMP + PPi in the endoplasmic reticulum. MAR02989 (EC 6.2.1.3), encoded by ACSL4 or ACSBG1 or ACSL3 or ACSBG2 or SLC27A2 or ACSL1 or ACSL6 or ACSL5 or MEIKIN. Closed in the default model.
- 13,16,19-docosatrienoic acid + ATP + CoA => 13,16,19-docosatrienoyl-CoA + AMP + PPi in the endoplasmic reticulum. MAR02990 (EC 6.2.1.3), encoded by ACSL4 or ACSBG1 or ACSL3 or ACSBG2 or SLC27A2 or ACSL1 or ACSL6 or ACSL5 or MEIKIN. Closed in the default model.
- AMP + linoleoyl-CoA + PPi => ATP + CoA + linoleate in the endoplasmic reticulum. MAR02991 (EC 6.2.1.3), encoded by ACSL4 or ACSBG1 or ACSL3 or ACSBG2 or SLC27A2 or ACSL1 or ACSL6 or ACSL5 or MEIKIN. PMID 8584017. Closed in the default model.
- AMP + gamma-linolenoyl-CoA + PPi => ATP + CoA + gamma-linolenate in the endoplasmic reticulum. MAR02992 (EC 6.2.1.3), encoded by ACSL4 or ACSBG1 or ACSL3 or ACSBG2 or SLC27A2 or ACSL1 or ACSL6 or ACSL5 or MEIKIN. PMID 8584017. Closed in the default model.
- AMP + dihomo-gamma-linolenoyl-CoA + PPi => ATP + CoA + dihomo-gamma-linolenate in the endoplasmic reticulum. MAR02994 (EC 6.2.1.3), encoded by ACSL4 or ACSBG1 or ACSL3 or ACSBG2 or SLC27A2 or ACSL1 or ACSL6 or ACSL5 or MEIKIN. Closed in the default model.
- AMP + arachidonyl-CoA + PPi => arachidonate + ATP + CoA in the endoplasmic reticulum. MAR02996 (EC 6.2.1.3), encoded by ACSL4 or ACSBG1 or ACSL3 or ACSBG2 or SLC27A2 or ACSL1 or ACSL6 or ACSL5 or MEIKIN. PMID 8584017, 12525535, 11889465. Closed in the default model.
- (7Z,10Z,13Z,16Z)-docosatetraenoyl-CoA + AMP + PPi => adrenic acid + ATP + CoA in the endoplasmic reticulum. MAR02998 (EC 6.2.1.3), encoded by ACSL4 or ACSBG1 or ACSL3 or ACSBG2 or SLC27A2 or ACSL1 or ACSL6 or ACSL5 or MEIKIN. Closed in the default model.
- (9Z,12Z,15Z,18Z)-TTA + ATP + CoA => (9Z,12Z,15Z,18Z)-tetracosatetraenoyl-CoA + AMP + PPi in the endoplasmic reticulum. MAR02999 (EC 6.2.1.3), encoded by ACSL4 or ACSBG1 or ACSL3 or ACSBG2 or SLC27A2 or ACSL1 or ACSL6 or ACSL5 or MEIKIN. Closed in the default model.
- (6Z,9Z,12Z,15Z,18Z)-TPA + ATP + CoA => (6Z,9Z,12Z,15Z,18Z)-tetracosapentaenoyl-CoA + AMP + PPi in the endoplasmic reticulum. MAR03000 (EC 6.2.1.3), encoded by ACSL4 or ACSBG1 or ACSL3 or ACSBG2 or SLC27A2 or ACSL1 or ACSL6 or ACSL5 or MEIKIN. PMID 10479480, 9784915, 10479480, 9784915. Closed in the default model.
- (4Z,7Z,10Z,13Z,16Z)-DPA + ATP + CoA => (4Z,7Z,10Z,13Z,16Z)-docosapentaenoyl-CoA + AMP + PPi in the endoplasmic reticulum. MAR03001 (EC 6.2.1.3), encoded by ACSL4 or ACSBG1 or ACSL3 or ACSBG2 or SLC27A2 or ACSL1 or ACSL6 or ACSL5 or MEIKIN. Closed in the default model.
- (11Z,14Z)-eicosadienoic acid + ATP + CoA => (11Z,14Z)-eicosadienoyl-CoA + AMP + PPi in the endoplasmic reticulum. MAR03002 (EC 6.2.1.3), encoded by ACSL4 or ACSBG1 or ACSL3 or ACSBG2 or SLC27A2 or ACSL1 or ACSL6 or ACSL5 or MEIKIN. Closed in the default model.
- (13Z,16Z)-docosadienoic acid + ATP + CoA => (13Z,16Z)-docosadienoyl-CoA + AMP + PPi in the endoplasmic reticulum. MAR03003 (EC 6.2.1.3), encoded by ACSL4 or ACSBG1 or ACSL3 or ACSBG2 or SLC27A2 or ACSL1 or ACSL6 or ACSL5 or MEIKIN. Closed in the default model.